De Novo Triacylglycerol Biosynthesis TG(14:1(9Z)/18:1(11Z)/16:1(9Z)) (SMP0154230)

Organism: Bos taurus
Category: Metabolite Pathway / Metabolic
Propagated by homology from SMP0020820

Description:
A triglyceride (TG, triacylglycerol, TAG, or triacylglyceride) is an ester derived from glycerol and three fatty acids. Triglycerides are the main constituents of body fat in humans and other animals, as well as vegetable fat. They are also present in the blood to enable the bidirectional transference of adipose fat and blood glucose from the liver, and are a major component of human skin oils. (Wikipedia) De novo biosynthesis of triglycerides is also known as the phosphatidic acid pathway, and it is mainly associated with the liver and adipose tissue. All membrane-localized enzymes are coloured dark green in the image. First, dihydroxyacetone phosphate (or glycerone phosphate) from glycolysis is used by the cytosolic enzyme glycerol-3-phosphate dehydrogenase [NAD(+)] to synthesize sn-glycerol 3-phosphate. Second, the mitochondrial outer membrane enzyme glycerol-3-phosphate acyltransferase esterifies an acyl-group to the sn-1 position of sn-glycerol 3-phosphate to form 1-acyl-sn-glycerol 3-phosphate (lysophosphatidic acid or LPA). The next three steps are localized to the endoplasmic reticulum membrane. The enzyme 1-acyl-sn-glycerol-3-phosphate acyltransferase converts LPA into phosphatidic acid (1,2-diacyl-sn-glycerol 3-phosphate) by esterifying an acyl-group to the sn-2 position of the glycerol backbone. Next, magnesium-dependent phosphatidate phosphatase catalyzes the conversion of phosphatidic acid into diacylglycerol. Last, the enzyme diacylglycerol O-acyltransferase synthesizes triacylglycerol from diacylglycerol and a fatty acyl-CoA.

Reactions among these elements:
1. Dihydroxyacetone phosphate + NADH => Glycerol 3-phosphate + NAD; catalysed by Glycerol-3-phosphate dehydrogenase [NAD(+)], cytoplasmic (GPD1)
2. Myristoleoyl-CoA + Glycerol 3-phosphate => Coenzyme A + LysoPA(14:1(9Z)/0:0); catalysed by Glycerol-3-phosphate acyltransferase (GNPAT)
3. LysoPA(14:1(9Z)/0:0) + cis-Vaccenoyl-CoA => Coenzyme A + PA(14:1(9Z)/18:1(11Z)); catalysed by 1-Acyl-sn-glycerol-3-phosphate acyltransferase (AGPAT1)
4. PA(14:1(9Z)/18:1(11Z)) + Water => DG(14:1(9Z)/18:1(11Z)/0:0) + Phosphate; catalysed by Phosphatidate phosphatase
5. DG(14:1(9Z)/18:1(11Z)/0:0) + Palmitoleyl-CoA => TG(14:1(9Z)/18:1(11Z)/16:1(9Z)) + Coenzyme A; catalysed by Diacylglycerol O-acyltransferase

Proteins:
Glycerol-3-phosphate dehydrogenase [NAD(+)], cytoplasmic (GPD1, Q5EA88)

Metabolites:
cis-Vaccenoyl-CoA; Coenzyme A; DG(14:1(9Z)/18:1(11Z)/0:0); Dihydroxyacetone phosphate; Glycerol 3-phosphate; Hydrogen Ion; LysoPA(14:1(9Z)/0:0); Myristoleoyl-CoA; NAD; NADH; PA(14:1(9Z)/18:1(11Z)); Palmitoleyl-CoA; Phosphate; TG(14:1(9Z)/18:1(11Z)/16:1(9Z)); Water

References:
PMID 16305752, PMID 16276094, PMID 11860120, PMID 19393038, PMID 11827942, PMID 12077321